cis-genanyl-CoA degradation in an organism or community that the file does not name
Subsystem of Rectum.out.p_ctg.gfa.seq.fa.len.circular.fa.090 (ParkinsonLab/ChickenGIT_modeling), a genome-scale metabolic model of an organism or community that the file does not name. It holds 3 reactions.

reaction | equation | compartment | EC | gene rule | PMID
Acetate:CoA ligase (AMP-forming) | ATP + CoA + Acetate -> PPi + H+ + AMP + Acetyl-CoA | cytosol | 6.2.1.1 | - | -
ATP:acetate adenylyltransferase | ATP + Acetate -> PPi + Acetyl adenylate | cytosol | 6.2.1.1 | - | -
acetyl adenylate:CoA acetyltransferase | CoA + Acetyl adenylate -> H+ + AMP + Acetyl-CoA | cytosol | 6.2.1.1 | - | -